Lactobacillus rhamnosus strain Pen (Tjmoutinho/Lactobacillus): Thiamine metabolism
Organism: Lacticaseibacillus rhamnosus
7 reactions and 8 genes.
The model file names no subsystems; reactions are grouped by the subsystem or pathway that their identifiers have in BiGG, VMH, KEGG or MetaCyc, so a group may be only a fragment of its pathway.

reaction | equation | compartment | EC | gene rule | PMID
rxn00440_c: ATP:thiamine diphosphotransferase | ATP + Thiamin <-> AMP + TPP + H+ | cytosol | 2.7.6.2 | 47715_._277_._peg_._1506 | -
rxn00438_c: ATP:thiamin-phosphate phosphotransferase | ATP + H+ + Thiamine phosphate <-> ADP + TPP | cytosol | 2.7.4.16 | 47715_._277_._peg_._2043 | -
rxn01537_c: Thiamin hydrolase | H2O + Thiamin -> H+ + Toxopyrimidine + 4-Methyl-5--2-hydroxyethyl-thiazole | cytosol | 3.5.99.2 | 47715_._277_._peg_._2763 or 47715_._277_._peg_._202 | -
rxn02484_c: ATP:4-amino-5-hydroxymethyl-2-methylpyrimidine 5-phosphotransferase | ATP + Toxopyrimidine <-> ADP + H+ + 4-Amino-5-phosphomethyl-2-methylpyrimidine | cytosol | 2.7.1.49 | 47715_._277_._peg_._2483 or 47715_._277_._peg_._2759 | -
rxn03108_c: ATP:4-amino-2-methyl-5-phosphomethylpyrimidine phosphotransferase | ATP + H+ + 4-Amino-5-phosphomethyl-2-methylpyrimidine <-> ADP + 4-Amino-2-methyl-5-diphosphomethylpyrimidine | cytosol | 2.7.4.7 | 47715_._277_._peg_._2483 or 47715_._277_._peg_._2759 | -
rxn02305_c: 2-methyl-4-amino-5-hydroxymethylpyrimidine-diphosphate:4-methyl-5-(2-phosphoethyl)-thiazole 2-methyl-4-aminopyridine-5-methenyltransferase | 4-Methyl-5--2-phosphoethyl-thiazole + 4-Amino-2-methyl-5-diphosphomethylpyrimidine <-> PPi + Thiamine phosphate | cytosol | 2.5.1.3 | 47715_._277_._peg_._2760 | -
rxn03075_c: ATP:4-methyl-5-(2-hydroxyethyl)-thiazole 2-phosphotransferase | ATP + 4-Methyl-5--2-hydroxyethyl-thiazole <-> ADP + H+ + 4-Methyl-5--2-phosphoethyl-thiazole | cytosol | 2.7.1.50 | 47715_._277_._peg_._2761 | -

Genes: 47715_._277_._peg_._2760, 47715_._277_._peg_._2483, 47715_._277_._peg_._2759, 47715_._277_._peg_._1506, 47715_._277_._peg_._2763, 47715_._277_._peg_._202, 47715_._277_._peg_._2761, 47715_._277_._peg_._2043